AGORA 1.03 Coprobacillus sp. 29_1: Glutathione metabolism
Organism: Coprobacillus sp. 29_1
4 reactions and 5 genes.

1. (5-Glutamyl)-peptide:amino-acid 5-glutamyltransferase
   L-3-Cyanoalanine + L-glutamate(1-) + H+ <-> gamma-Glutamyl-beta-cyanoalanine + H2O  (cytosol)
   Genes: 469596.3.peg.608

2. (5-Glutamyl)-peptide:amino-acid 5-glutamyltransferase
   L-3-Cyanoalanine + L-glutamate(1-) + 2 H+ -> gamma-Glutamyl-3-aminopropiononitrile + CO2 + H2O  (cytosol)
   Genes: 469596.3.peg.608

3. Alanyl Aminopeptidase (Cys-Gly), EC 3.4.11.1, 3.4.11.2, 3.4.11.23
   L-cysteinylglycine + H2O -> L-cysteine + Glycine  (cytosol)
   Genes: 469596.3.peg.1918 or 469596.3.peg.2449 or 469596.3.peg.2533 or 469596.3.peg.3759

4. Gamma-glutamyltransferase
   L-cysteinylglycine + L-glutamate(1-) -> Reduced glutathione + H2O  (cytosol)
   Genes: 469596.3.peg.608

Genes: 469596.3.peg.608, 469596.3.peg.1918, 469596.3.peg.2449, 469596.3.peg.2533, 469596.3.peg.3759